Nucleotide sugar metabolism in Helicobacter pylori HP250ASii
Subsystem of AGORA2 Helicobacter pylori HP250ASii, a genome-scale metabolic model of Helicobacter pylori HP250ASii, version 2.01. It holds 4 reactions and 3 genes.
Reactions are grouped by the subsystem they have in other AGORA2 strains.

1. GTP:alpha-D-glucose-1-phosphate guanylyltransferase (AGPGT)
   D-Glucose 1-phosphate + GTP + H+ → GDP-glucose + Diphosphate  (cytoplasm)
   Genes: HMPREF1442_RS04650 or WP_001949873.1

2. Glucose-1-Phosphate Thymidylyltransferase (G1PTT), EC 2.7.7.24
   dTTP + D-Glucose 1-phosphate + H+ → dTDP-glucose(2-) + Diphosphate  (cytoplasm)

3. DTDPglucose 4, 6-Dehydratase (TDPGDH), EC 4.2.1.46
   dTDP-glucose(2-) → dTDP-4-dehydro-6-deoxy-alpha-D-glucose(2-) + H2O  (cytoplasm)

4. UDP-4-amino-4-deoxy-L-arabinose--oxoglutarate aminotransferase (OGLUAT)
   L-glutamate + UDP-4-ketopentose ⇌ 2-Oxoglutarate + UDP-4-amino-4-deoxy-L-arabinose  (cytoplasm)
   Genes: WP_001949190.1